One subsystem of AGORA2 Clostridioides difficile QCD 97b34, a genome-scale metabolic model of Clostridioides difficile QCD 97b34, version 2.01: 5 reactions.

reaction | equation | compartment | EC | gene rule | PMID
Betaine reductase | glycine betaine + 2 H+ + NADH + phosphate => Acetyl phosphate + H2O + NAD+ + trimethylamine | cytosol | 1.21.4.4 | - | -
Glycine reductase | Glycine + 2 H+ + NADH + phosphate => Acetyl phosphate + H2O + NAD+ + Ammonium | cytosol | 1.21.4.2 | - | -
L-isoleucine Stickland reaction, second step | 3-methyl-2-oxopentanoate + H2O + NAD+ => 2-methylbutyrate + CO2 + H+ + NADH | cytosol | - | - | -
L-leucine Stickland reaction, second step | 4-methyl-2-oxopentanoate + H2O + NAD+ => CO2 + H+ + Isovalerate, 3-Methylbutanoate + NADH | cytosol | - | - | -
L-valine Stickland reaction, second step | 3-methyl-2-oxobutanoate + H2O + NAD+ => CO2 + H+ + Isobutyrate, 2-Methylpropanoate + NADH | cytosol | - | - | -

Subsystem: Stickland reaction